Sphingolipid metabolism in Escherichia coli (strain K12 / DH10B)
Subsystem of Path2Models BMID000000141304, a genome-scale metabolic model of Escherichia coli (strain K12 / DH10B). It holds 2 reactions and 2 genes.
The model assigns no subsystems; reactions are grouped by the KEGG pathway of their KEGG reaction, so a group may be only a fragment of its pathway. Arrows are two-way because the pipeline did not curate directions.

1. Digalactosylceramide galactohydrolase (MNXR54757_i), EC 3.2.1.22
   H2O + lactosyl-N-acylsphingosine <=> D-galactosyl-N-acylsphingosine + D-galactopyranose  (intracellular)
   Genes: ECDH10B_4311

2. Sulfatide sulfohydrolase (MNXR6417_i), EC 3.1.6.1, 3.1.6.8
   2 H(+) + D-galactosyl-N-acylsphingosine + sulfate <=> galactosylceramide sulfate + H2O  (intracellular)
   Genes: ECDH10B_3991